One subsystem of Path2Models BMID000000141139, a genome-scale metabolic model of Stenotrophomonas maltophilia (strain R551-3): 26 reactions and 42 genes.
The model assigns no subsystems; reactions are grouped by the KEGG pathway of their KEGG reaction, so a group may be only a fragment of its pathway. Arrows are two-way because the pipeline did not curate directions.

reaction | equation | compartment | EC | gene rule | PMID
oxalosuccinate carboxy-lyase (2-oxoglutarate-forming) | H(+) + oxalatosuccinate(3-) <-> CO(2) + 2-oxoglutarate | intracellular | 1.1.1.41, 1.1.1.42, 4.1.1.- | Smal_3684 or Smal_0828 or MetaCyc_GH1H_3760_MONOMER | -
R00621 | 2 H(+) + 2-oxoglutarate + Thiamine diphosphate <-> CO(2) + 3-Carboxy-1-hydroxypropyl-ThPP | intracellular | 1.2.4.2 | Smal_2630 or Smal_2631 or Smal_2632 or Smal_3520 | -
R03316 | [Dihydrolipoyllysine-residue succinyltransferase] S-succinyldihydrolipoyllysine + Thiamine diphosphate <-> 3-Carboxy-1-hydroxypropyl-ThPP + Enzyme N6-(lipoyl)lysine | intracellular | 1.2.4.2 | Smal_2630 or Smal_2631 or Smal_2632 or Smal_3520 | -
R03270 | H(+) + [Dihydrolipoyllysine-residue acetyltransferase] S-acetyldihydrolipoyllysine + Thiamine diphosphate <-> 2-Hydroxyethyl-ThPP + Enzyme N6-(lipoyl)lysine | intracellular | 1.2.4.1 | Smal_0365 or Smal_1488 or Smal_3746 or Smal_3747 or Smal_2632 or Smal_3520 or Smal_3521 or Smal_3749 | -
pyruvate:thiamin diphosphate acetaldehydetransferase (decarboxylating) | H(+) + H(+) + pyruvate + Thiamine diphosphate <-> CO(2) + 2-Hydroxyethyl-ThPP | intracellular | 1.2.4.1, 2.2.1.6, 4.1.1.1 | Smal_0365 or Smal_1488 or Smal_3746 or Smal_3747 or Smal_1826 or Smal_3329 or Smal_3330 or Smal_2632 or Smal_3520 or Smal_3521 or Smal_3749 or MetaCyc_GH1H_377_MONOMER or MetaCyc_GH1H_1535_MONOMER or MetaCyc_GH1H_3824_MONOMER | -
Isocitrate:NAD+ oxidoreductase (decarboxylating) | NAD(+) + isocitrate(3-) <-> NADH(2-) + CO(2) + 2-oxoglutarate | intracellular | 1.1.1.286, 1.1.1.41 | Smal_0828 or Smal_3684 | -
2-oxoglutarate:ferredoxin oxidoreductase (decarboxylating) | 2 H(+) + CO(2) + 2 reduced ferredoxin + succinyl-CoA(5-) <-> CoA + 2 oxidized ferredoxin + 2-oxoglutarate | intracellular | 1.2.7.3 | Smal_2630 or Smal_2631 or Smal_2632 or Smal_3520 | -
pyruvate:ferredoxin 2-oxidoreductase (CoA-acetylating) | H(+) + CO(2) + reduced ferredoxin + acetyl-CoA(4-) <-> CoA + oxidized ferredoxin + pyruvate | intracellular | 1.2.7.-, 1.2.7.1 | Smal_0365 or Smal_1488 or Smal_2632 or Smal_3520 or Smal_3521 or Smal_3746 or Smal_3747 or Smal_3749 | -
Pyruvate:carbon-dioxide ligase (ADP-forming) | pyruvate + ATP + bicarbonate <-> H(+) + oxaloacetate + ADP + phosphate | intracellular | 6.4.1.1 | MetaCyc_GH1H_3725_MONOMER | -
acetyl-CoA:oxaloacetate C-acetyltransferase (thioester-hydrolysing) | H2O + acetyl-CoA(4-) + oxaloacetate <-> H(+) + CoA + citrate | intracellular | 2.3.3.1, 2.3.3.3, 4.1.3.7 | Smal_3253 or MetaCyc_GH1H_3326_MONOMER | -
citrate hydro-lyase (cis-aconitate-forming) | H2O + cis-aconitate(3-) <-> citrate | intracellular | 4.2.1.3, 4.2.1.4 | Smal_1836 or Smal_1839 or Smal_3028 or MetaCyc_GH1H_1890_MONOMER or MetaCyc_GH1H_1893_MONOMER or MetaCyc_GH1H_3099_MONOMER | -
acetyl-CoA:oxaloacetate C-acetyltransferase [(pro-S)-carboxymethyl-forming, ADP-phosphorylating] | CoA + citrate + ATP <-> acetyl-CoA(4-) + oxaloacetate + ADP + phosphate | intracellular | 2.3.3.8, 4.1.3.6 | Smal_3253 | -
acetyl-CoA:enzyme N6-(dihydrolipoyl)lysine S-acetyltransferase | dihydrolipoylprotein + acetyl-CoA(4-) <-> CoA + [Dihydrolipoyllysine-residue acetyltransferase] S-acetyldihydrolipoyllysine | intracellular | 2.3.1.12 | Smal_3521 or Smal_3749 or Smal_0365 or Smal_1488 or Smal_2632 or Smal_3520 or Smal_3746 or Smal_3747 | -
(S)-malate:NAD+ oxidoreductase | H(+) + NADH(2-) + oxaloacetate <-> NAD(+) + (S)-malate | intracellular | 1.1.1.299, 1.1.1.37, 1.1.1.38 | Smal_0790 or MetaCyc_GH1H_808_MONOMER or MetaCyc_GH1H_1722_MONOMER | -
(S)-malate hydro-lyase (fumarate-forming) | H2O + fumarate(2-) <-> (S)-malate | intracellular | 4.2.1.2 | Smal_2626 or Smal_2655 or MetaCyc_GH1H_2687_MONOMER | -
enzyme N6-(dihydrolipoyl)lysine:NAD+ oxidoreductase | H(+) + NADH(2-) + Enzyme N6-(lipoyl)lysine <-> dihydrolipoylprotein + NAD(+) | intracellular | 1.8.1.4 | Smal_2632 or Smal_3520 or Smal_2630 or Smal_2631 or Smal_2640 or Smal_0365 or Smal_1488 or Smal_3521 or Smal_3746 or Smal_3747 or Smal_3749 | -
succinyl-CoA:enzyme N6-(dihydrolipoyl)lysine S-succinyltransferase | dihydrolipoylprotein + succinyl-CoA(5-) <-> CoA + [Dihydrolipoyllysine-residue succinyltransferase] S-succinyldihydrolipoyllysine | intracellular | 2.3.1.61 | Smal_2631 or Smal_2630 or Smal_2632 or Smal_3520 | -
ATP:oxaloacetate carboxy-lyase (transphosphorylating;phosphoenolpyruvate-forming) | CO(2) + ADP + phosphoenolpyruvate <-> ATP + oxaloacetate | intracellular | 4.1.1.49 | Smal_0628 | -
GTP:oxaloacetate carboxy-lyase (adding GTP;phosphoenolpyruvate-forming) | H(+) + oxaloacetate + GTP <-> CO(2) + GDP(2-) + phosphoenolpyruvate | intracellular | 4.1.1.32 | Smal_0628 | -
ITP:oxaloacetate carboxy-lyase (adding ITP; phosphoenolpyruvate-forming) | H(+) + CO(2) + phosphoenolpyruvate + IDP <-> ITP(3-) + oxaloacetate | intracellular | 4.1.1.32, 4.1.1.49 | Smal_0628 | -
Succinate:CoA ligase (IDP-forming) | H(+) + phosphate + IDP + succinyl-CoA(5-) <-> CoA + succinate(2-) + ITP(3-) | intracellular | 6.2.1.4 | Smal_3163 or Smal_3164 | -
Succinate:CoA ligase (ADP-forming) | ADP + phosphate + succinyl-CoA(5-) <-> CoA + succinate(2-) + ATP | intracellular | 6.2.1.4, 6.2.1.5 | Smal_3163 or Smal_3164 | -
Succinate:CoA ligase (GDP-forming) | H(+) + CoA + succinate(2-) + GTP <-> GDP(2-) + phosphate + succinyl-CoA(5-) | intracellular | 6.2.1.4 | Smal_3163 or Smal_3164 | -
Succinate:ubiquinone oxidoreductase | succinate(2-) + Ubiquinone <-> Ubiquinol + fumarate(2-) | intracellular | 1.3.5.1 | Smal_1535 or Smal_1536 or Smal_1537 or Smal_1538 | -
Isocitrate:NADP+ oxidoreductase | H(+) + oxalatosuccinate(3-) + NADPH <-> NADP(+) + isocitrate(3-) | intracellular | 1.1.1.42 | Smal_3684 or Smal_0828 | -
isocitrate hydro-lyase (cis-aconitate-forming) | H2O + cis-aconitate(3-) <-> isocitrate(3-) | intracellular | 4.2.1.3 | Smal_1836 or Smal_1839 or Smal_3028 | -

Genes: Smal_0365, Smal_1488, Smal_3746, Smal_3747, Smal_1826, Smal_3329, Smal_3330, Smal_2632, Smal_3520, Smal_3521, Smal_3749, MetaCyc_GH1H_377_MONOMER, MetaCyc_GH1H_1535_MONOMER, MetaCyc_GH1H_3824_MONOMER, Smal_2630, Smal_2631, Smal_2640, Smal_3163, Smal_3164, Smal_3684, Smal_0828, MetaCyc_GH1H_3760_MONOMER, Smal_2626, Smal_2655, MetaCyc_GH1H_2687_MONOMER, Smal_1836, Smal_1839, Smal_3028, MetaCyc_GH1H_1890_MONOMER, MetaCyc_GH1H_1893_MONOMER, MetaCyc_GH1H_3099_MONOMER, Smal_3253, MetaCyc_GH1H_3326_MONOMER, Smal_0790, MetaCyc_GH1H_808_MONOMER, MetaCyc_GH1H_1722_MONOMER, Smal_0628, Smal_1535, Smal_1536, Smal_1537, Smal_1538, MetaCyc_GH1H_3725_MONOMER

Subsystem: Citrate cycle (TCA cycle)